Cardiolipin Biosynthesis CL(18:2(9Z,12Z)/18:2(9Z,11Z)/20:4(5Z,8Z,11Z,14Z)/18:2(9Z,11Z)) (SMP0217600)

Organism: Homo sapiens
Category: Metabolic

Description:
Cardiolipin (CL) is an important component of the inner mitochondrial membrane where it constitutes about 20% of the total lipid composition. It is essential for the optimal function of numerous enzymes that are involved in mitochondrial energy metabolism (Wikipedia). Cardiolipin biosynthesis occurs mainly in the mitochondria, but there also exists an alternative synthesis route for CDP-diacylglycerol that takes place in the endoplasmic reticulum. This second route may supplement this pathway. All membrane-localized enzymes are coloured dark green in the image. First, dihydroxyacetone phosphate (or glycerone phosphate) from glycolysis is used by the cytosolic enzyme glycerol-3-phosphate dehydrogenase [NAD(+)] to synthesize sn-glycerol 3-phosphate. Second, the mitochondrial outer membrane enzyme glycerol-3-phosphate acyltransferase esterifies an acyl-group to the sn-1 position of sn-glycerol 3-phosphate to form 1-acyl-sn-glycerol 3-phosphate (lysophosphatidic acid or LPA). Third, the enzyme 1-acyl-sn-glycerol-3-phosphate acyltransferase converts LPA into phosphatidic acid (PA or 1,2-diacyl-sn-glycerol 3-phosphate) by esterifying an acyl-group to the sn-2 position of the glycerol backbone. PA is then transferred to the inner mitochondrial membrane to continue cardiolipin synthesis. Fourth, magnesium-dependent phosphatidate cytidylyltransferase catalyzes the conversion of PA into CDP-diacylglycerol. Fifth, CDP-diacylglycerol--glycerol-3-phosphate 3-phosphatidyltransferase synthesizes phosphatidylglycerophosphate (PGP). Sixth, phosphatidylglycerophosphatase and protein-tyrosine phosphatase dephosphorylates PGP to form phosphatidylglycerol (PG). Last, cardiolipin synthase catalyzes the synthesis of cardiolipin by transferring a phosphatidyl group from a second CDP-diacylglycerol to PG. It requires a divalent metal cation cofactor.

References:
PMID 16678169, PMID 21173190, PMID 22409430, PMID 16460752, PMID 24549054, PMID 7772607, PMID 14702039, PMID 17974005